A KEGG organism pathway
Organism: Alicyclobacillus sp. SO9 (Prokaryotes > Bacteria > Bacilli > Alicyclobacillus)
Derived from the reference map by orthology, which does not show that the pathway is active here.
Only part of this genome's gene assignments is listed here. (part 1 of 4)

Reaction sequence 1 (genes listed for only part of it):
Step 1: Acetyl-[acyl-carrier protein] + Malonyl-[acyl-carrier protein] <=> Acetoacetyl-[acp]. Reaction R04355.
Step 2: Acetoacetyl-[acp] <=> (3R)-3-Hydroxybutanoyl-[acyl-carrier protein]. Reaction R04533.
Step 3: (3R)-3-Hydroxybutanoyl-[acyl-carrier protein] <=> But-2-enoyl-[acyl-carrier protein]. (3R)-3-Hydroxybutanoyl-[acyl-carrier protein] <=> But-2-enoyl-[acyl-carrier protein] + H2O (R04428, EC 4.2.1.59). Catalysed by 3-hydroxyacyl-[acyl-carrier-protein] dehydratase: fabZ (GI364_23360).
Step 4: But-2-enoyl-[acyl-carrier protein] <=> Butyryl-[acp]. Butyryl-[acp] + NAD+ <=> But-2-enoyl-[acyl-carrier protein] + NADH + H+ (R04429, EC 1.3.1.9). Catalysed by enoyl-[acyl-carrier protein] reductase I: fabI (GI364_07590). Alternatively: Butyryl-[acp] + NADP+ <=> But-2-enoyl-[acyl-carrier protein] + NADPH + H+ (R04430, EC 1.3.1.10, 1.3.1.104). Catalysed by enoyl-[acyl-carrier protein] reductase I: fabI; enoyl-[acyl-carrier protein] reductase III: GI364_00850.
Step 5: Butyryl-[acp] + Malonyl-[acyl-carrier protein] <=> 3-Oxohexanoyl-[acp]. Reaction R04952.
Step 6: 3-Oxohexanoyl-[acp] <=> (3R)-3-Hydroxyhexanoyl-[acyl-carrier protein]. Reaction R04953.
Step 7: (3R)-3-Hydroxyhexanoyl-[acyl-carrier protein] <=> trans-Hex-2-enoyl-[acp]. (3R)-3-Hydroxyhexanoyl-[acyl-carrier protein] <=> trans-Hex-2-enoyl-[acp] + H2O (R04954, EC 4.2.1.59). Catalysed by 3-hydroxyacyl-[acyl-carrier-protein] dehydratase: fabZ.
Step 8: trans-Hex-2-enoyl-[acp] <=> Hexanoyl-[acp]. Hexanoyl-[acp] + NAD+ <=> trans-Hex-2-enoyl-[acp] + NADH + H+ (R04955, EC 1.3.1.9). Catalysed by enoyl-[acyl-carrier protein] reductase I: fabI. Alternatively: Hexanoyl-[acp] + NADP+ <=> trans-Hex-2-enoyl-[acp] + NADPH + H+ (R04956, EC 1.3.1.10, 1.3.1.104). Catalysed by enoyl-[acyl-carrier protein] reductase I: fabI; enoyl-[acyl-carrier protein] reductase III: GI364_00850.
Step 9: Hexanoyl-[acp] + Malonyl-[acyl-carrier protein] <=> 3-Oxooctanoyl-[acp]. Reaction R04957.
Step 10: 3-Oxooctanoyl-[acp] <=> (3R)-3-Hydroxyoctanoyl-[acyl-carrier protein]. Reaction R04536.
Step 11: (3R)-3-Hydroxyoctanoyl-[acyl-carrier protein] <=> trans-Oct-2-enoyl-[acp]. (3R)-3-Hydroxyoctanoyl-[acyl-carrier protein] <=> trans-Oct-2-enoyl-[acp] + H2O (R04537, EC 4.2.1.59). Catalysed by 3-hydroxyacyl-[acyl-carrier-protein] dehydratase: fabZ.
Step 12: trans-Oct-2-enoyl-[acp] <=> Octanoyl-[acp]. Octanoyl-[acp] + NAD+ <=> trans-Oct-2-enoyl-[acp] + NADH + H+ (R04958, EC 1.3.1.9). Catalysed by enoyl-[acyl-carrier protein] reductase I: fabI. Alternatively: Octanoyl-[acp] + NADP+ <=> trans-Oct-2-enoyl-[acp] + NADPH + H+ (R04959, EC 1.3.1.10, 1.3.1.104). Catalysed by enoyl-[acyl-carrier protein] reductase I: fabI; enoyl-[acyl-carrier protein] reductase III: GI364_00850.
Step 13: Octanoyl-[acp] + Malonyl-[acyl-carrier protein] <=> 3-Oxodecanoyl-[acp]. Reaction R04960.
Step 14: 3-Oxodecanoyl-[acp] <=> (3R)-3-Hydroxydecanoyl-[acyl-carrier protein]. Reaction R04534.
Step 15: (3R)-3-Hydroxydecanoyl-[acyl-carrier protein] <=> trans-Dec-2-enoyl-[acp]. (3R)-3-Hydroxydecanoyl-[acyl-carrier protein] <=> trans-Dec-2-enoyl-[acp] + H2O (R04535, EC 4.2.1.59). Catalysed by 3-hydroxyacyl-[acyl-carrier-protein] dehydratase: fabZ.
Step 16: trans-Dec-2-enoyl-[acp] <=> Decanoyl-[acp]. Decanoyl-[acp] + NAD+ <=> trans-Dec-2-enoyl-[acp] + NADH + H+ (R04961, EC 1.3.1.9). Catalysed by enoyl-[acyl-carrier protein] reductase I: fabI. Alternatively: Decanoyl-[acp] + NADP+ <=> trans-Dec-2-enoyl-[acp] + NADPH + H+ (R04962, EC 1.3.1.10, 1.3.1.104). Catalysed by enoyl-[acyl-carrier protein] reductase I: fabI; enoyl-[acyl-carrier protein] reductase III: GI364_00850.
Step 17: Decanoyl-[acp] + Malonyl-[acyl-carrier protein] <=> 3-Oxododecanoyl-[acp]. Reaction R04963.
Step 18: 3-Oxododecanoyl-[acp] <=> (3R)-3-Hydroxydodecanoyl-[acyl-carrier protein]. Reaction R04964.
Step 19: (3R)-3-Hydroxydodecanoyl-[acyl-carrier protein] <=> trans-Dodec-2-enoyl-[acp]. (3R)-3-Hydroxydodecanoyl-[acyl-carrier protein] <=> trans-Dodec-2-enoyl-[acp] + H2O (R04965, EC 4.2.1.59). Catalysed by 3-hydroxyacyl-[acyl-carrier-protein] dehydratase: fabZ.
Step 20: trans-Dodec-2-enoyl-[acp] <=> Dodecanoyl-[acyl-carrier protein]. Dodecanoyl-[acyl-carrier protein] + NAD+ <=> trans-Dodec-2-enoyl-[acp] + NADH + H+ (R04724, EC 1.3.1.9). Catalysed by enoyl-[acyl-carrier protein] reductase I: fabI. Alternatively: Dodecanoyl-[acyl-carrier protein] + NADP+ <=> trans-Dodec-2-enoyl-[acp] + NADPH + H+ (R04725, EC 1.3.1.10, 1.3.1.104). Catalysed by enoyl-[acyl-carrier protein] reductase I: fabI; enoyl-[acyl-carrier protein] reductase III: GI364_00850.
Step 21: Dodecanoyl-[acyl-carrier protein] + Malonyl-[acyl-carrier protein] <=> 3-Oxotetradecanoyl-[acp]. Reaction R04726.
Step 22: 3-Oxotetradecanoyl-[acp] <=> (3R)-3-Hydroxytetradecanoyl-[acyl-carrier protein]. Reaction R04566.
Step 23: (3R)-3-Hydroxytetradecanoyl-[acyl-carrier protein] <=> trans-Tetradec-2-enoyl-[acp]. (3R)-3-Hydroxytetradecanoyl-[acyl-carrier protein] <=> trans-Tetradec-2-enoyl-[acp] + H2O (R04568, EC 4.2.1.59). Catalysed by 3-hydroxyacyl-[acyl-carrier-protein] dehydratase: fabZ.
Step 24: trans-Tetradec-2-enoyl-[acp] <=> Tetradecanoyl-[acp]. Tetradecanoyl-[acp] + NAD+ <=> trans-Tetradec-2-enoyl-[acp] + NADH + H+ (R04966, EC 1.3.1.9). Catalysed by enoyl-[acyl-carrier protein] reductase I: fabI. Alternatively: Tetradecanoyl-[acp] + NADP+ <=> trans-Tetradec-2-enoyl-[acp] + NADPH + H+ (R04967, EC 1.3.1.10, 1.3.1.104). Catalysed by enoyl-[acyl-carrier protein] reductase I: fabI; enoyl-[acyl-carrier protein] reductase III: GI364_00850.
Step 25: Tetradecanoyl-[acp] + Malonyl-[acyl-carrier protein] <=> 3-Oxohexadecanoyl-[acp]. Reaction R04968.
Step 26: 3-Oxohexadecanoyl-[acp] <=> (3R)-3-Hydroxypalmitoyl-[acyl-carrier protein]. Reaction R04543.
Step 27: (3R)-3-Hydroxypalmitoyl-[acyl-carrier protein] <=> trans-Hexadec-2-enoyl-[acp]. (3R)-3-Hydroxypalmitoyl-[acyl-carrier protein] <=> trans-Hexadec-2-enoyl-[acp] + H2O (R04544, EC 4.2.1.59). Catalysed by 3-hydroxyacyl-[acyl-carrier-protein] dehydratase: fabZ.
Step 28: trans-Hexadec-2-enoyl-[acp] <=> Hexadecanoyl-[acp]. Hexadecanoyl-[acp] + NAD+ <=> trans-Hexadec-2-enoyl-[acp] + NADH + H+ (R04969, EC 1.3.1.9). Catalysed by enoyl-[acyl-carrier protein] reductase I: fabI. Alternatively: Hexadecanoyl-[acp] + NADP+ <=> trans-Hexadec-2-enoyl-[acp] + NADPH + H+ (R04970, EC 1.3.1.10, 1.3.1.104). Catalysed by enoyl-[acyl-carrier protein] reductase I: fabI; enoyl-[acyl-carrier protein] reductase III: GI364_00850.

Reaction sequence 2:
Step 1: Pyruvate <=> (S)-2-Acetolactate. (S)-2-Acetolactate + CO2 <=> 2 Pyruvate (R00226, EC 2.2.1.6). Catalysed by acetolactate synthase I/II/III large subunit: GI364_20215; acetolactate synthase I/III small subunit: ilvN (GI364_17290).
Step 2: (S)-2-Acetolactate <=> 3-Hydroxy-3-methyl-2-oxobutanoic acid (R05071, EC 1.1.1.86). Catalysed by ketol-acid reductoisomerase: ilvC (GI364_17285).
Step 3: 3-Hydroxy-3-methyl-2-oxobutanoic acid => (R)-2,3-Dihydroxy-3-methylbutanoate. (R)-2,3-Dihydroxy-3-methylbutanoate + NADP+ <=> 3-Hydroxy-3-methyl-2-oxobutanoic acid + NADPH + H+ (R04440, EC 1.1.1.86). Catalysed by ketol-acid reductoisomerase: ilvC.
- Alternative to steps 2-3: (S)-2-Acetolactate => (R)-2,3-Dihydroxy-3-methylbutanoate. (R)-2,3-Dihydroxy-3-methylbutanoate + NADP+ <=> (S)-2-Acetolactate + NADPH + H+ (R04439, EC 1.1.1.86). Catalysed by ketol-acid reductoisomerase: ilvC.
Step 4: (R)-2,3-Dihydroxy-3-methylbutanoate <=> 3-Methyl-2-oxobutanoic acid. (R)-2,3-Dihydroxy-3-methylbutanoate <=> 3-Methyl-2-oxobutanoic acid + H2O (R04441, EC 4.2.1.9). Catalysed by dihydroxy-acid dehydratase: ilvD (GI364_04790).
Step 5: 3-Methyl-2-oxobutanoic acid <=> L-Valine. L-Valine + 2-Oxoglutarate <=> 3-Methyl-2-oxobutanoic acid + L-Glutamate (R01214, EC 2.6.1.42). Catalysed by branched-chain amino acid aminotransferase: ilvE (GI364_17300).
Step 6: New starting compound: 2-Oxobutanoate <=> (S)-2-Aceto-2-hydroxybutanoate. Pyruvate + 2-Oxobutanoate <=> (S)-2-Aceto-2-hydroxybutanoate + CO2 (R08648, EC 2.2.1.6). Catalysed by acetolactate synthase I/II/III large subunit: GI364_20215; acetolactate synthase I/III small subunit: ilvN.
Step 7: (S)-2-Aceto-2-hydroxybutanoate <=> (R)-3-Hydroxy-3-methyl-2-oxopentanoate (R05069, EC 1.1.1.86). Catalysed by ketol-acid reductoisomerase: ilvC.
Step 8: (R)-3-Hydroxy-3-methyl-2-oxopentanoate => (R)-2,3-Dihydroxy-3-methylpentanoate. (R)-2,3-Dihydroxy-3-methylpentanoate + NADP+ <=> (R)-3-Hydroxy-3-methyl-2-oxopentanoate + NADPH + H+ (R05068, EC 1.1.1.86). Catalysed by ketol-acid reductoisomerase: ilvC.
Step 9: (R)-2,3-Dihydroxy-3-methylpentanoate <=> (S)-3-Methyl-2-oxopentanoic acid. (R)-2,3-Dihydroxy-3-methylpentanoate <=> (S)-3-Methyl-2-oxopentanoic acid + H2O (R05070, EC 4.2.1.9). Catalysed by dihydroxy-acid dehydratase: ilvD.
Step 10: (S)-3-Methyl-2-oxopentanoic acid <=> L-Isoleucine. L-Isoleucine + 2-Oxoglutarate <=> (S)-3-Methyl-2-oxopentanoic acid + L-Glutamate (R02199, EC 2.6.1.42). Catalysed by branched-chain amino acid aminotransferase: ilvE.

Reaction sequence 3 (genes listed for only part of it):
Step 1: 5-Phospho-alpha-D-ribose 1-diphosphate + L-Glutamine <=> 5-Phosphoribosylamine. Reaction R01072.
Step 2: 5-Phosphoribosylamine <=> 5'-Phosphoribosylglycinamide. ATP + 5-Phosphoribosylamine + Glycine <=> ADP + Orthophosphate + 5'-Phosphoribosylglycinamide (R04144, EC 6.3.4.13). Catalysed by phosphoribosylamine---glycine ligase: purD (GI364_22320).
Step 3: 5'-Phosphoribosylglycinamide <=> 5'-Phosphoribosyl-N-formylglycinamide. 10-Formyltetrahydrofolate + 5'-Phosphoribosylglycinamide <=> Tetrahydrofolate + 5'-Phosphoribosyl-N-formylglycinamide (R04325, EC 2.1.2.2). Catalysed by phosphoribosylglycinamide formyltransferase 1: purN (GI364_22330).
Step 4: 5'-Phosphoribosyl-N-formylglycinamide <=> 2-(Formamido)-N1-(5'-phosphoribosyl)acetamidine. ATP + 5'-Phosphoribosyl-N-formylglycinamide + L-Glutamine + H2O <=> ADP + Orthophosphate + 2-(Formamido)-N1-(5'-phosphoribosyl)acetamidine + L-Glutamate (R04463, EC 6.3.5.3). Catalysed by phosphoribosylformylglycinamidine synthase subunit PurS: purS (GI364_22355); phosphoribosylformylglycinamidine synthase subunit PurQ / glutaminase: purQ (GI364_22350); phosphoribosylformylglycinamidine synthase subunit PurL: purL (GI364_22345).
Step 5: 2-(Formamido)-N1-(5'-phosphoribosyl)acetamidine <=> Aminoimidazole ribotide. ATP + 2-(Formamido)-N1-(5'-phosphoribosyl)acetamidine <=> ADP + Orthophosphate + Aminoimidazole ribotide (R04208, EC 6.3.3.1). Catalysed by phosphoribosylformylglycinamidine cyclo-ligase: GI364_22335.
Step 6: Aminoimidazole ribotide <=> 5-Carboxyamino-1-(5-phospho-D-ribosyl)imidazole. ATP + Aminoimidazole ribotide + HCO3- <=> ADP + Orthophosphate + 5-Carboxyamino-1-(5-phospho-D-ribosyl)imidazole (R07404, EC 6.3.4.18). Catalysed by 5-(carboxyamino)imidazole ribonucleotide synthase: purK (GI364_14325).
Step 7: 5-Carboxyamino-1-(5-phospho-D-ribosyl)imidazole <=> 1-(5-Phospho-D-ribosyl)-5-amino-4-imidazolecarboxylate (R07405, EC 5.4.99.18). Catalysed by 5-(carboxyamino)imidazole ribonucleotide mutase: purE (GI364_14320).
Step 8: 1-(5-Phospho-D-ribosyl)-5-amino-4-imidazolecarboxylate <=> 1-(5'-Phosphoribosyl)-5-amino-4-(N-succinocarboxamide)-imidazole. Reaction R04591.
Step 9: 1-(5'-Phosphoribosyl)-5-amino-4-(N-succinocarboxamide)-imidazole <=> 1-(5'-Phosphoribosyl)-5-amino-4-imidazolecarboxamide. 1-(5'-Phosphoribosyl)-5-amino-4-(N-succinocarboxamide)-imidazole <=> Fumarate + 1-(5'-Phosphoribosyl)-5-amino-4-imidazolecarboxamide (R04559, EC 4.3.2.2). Catalysed by adenylosuccinate lyase: purB (GI364_22365).
Step 10: 1-(5'-Phosphoribosyl)-5-amino-4-imidazolecarboxamide <=> 1-(5'-Phosphoribosyl)-5-formamido-4-imidazolecarboxamide. 10-Formyltetrahydrofolate + 1-(5'-Phosphoribosyl)-5-amino-4-imidazolecarboxamide <=> Tetrahydrofolate + 1-(5'-Phosphoribosyl)-5-formamido-4-imidazolecarboxamide (R04560, EC 2.1.2.3). Catalysed by phosphoribosylaminoimidazolecarboxamide formyltransferase / IMP cyclohydrolase: purH (GI364_22325).
Step 11: 1-(5'-Phosphoribosyl)-5-formamido-4-imidazolecarboxamide <=> IMP. IMP + H2O <=> 1-(5'-Phosphoribosyl)-5-formamido-4-imidazolecarboxamide (R01127, EC 3.5.4.10). Catalysed by phosphoribosylaminoimidazolecarboxamide formyltransferase / IMP cyclohydrolase: purH.

Reaction sequence 4:
Step 1: Oxaloacetate + Acetyl-CoA <=> Citrate. Citrate + CoA <=> Acetyl-CoA + H2O + Oxaloacetate (R00351, EC 2.3.3.1, 2.3.3.5). Catalysed by citrate synthase: GI364_20195; 2-methylcitrate synthase: GI364_04375.
Step 2: Citrate <=> Isocitrate. Citrate <=> cis-Aconitate + H2O (R01325, EC 4.2.1.3). Catalysed by aconitate hydratase A / 2-methylisocitrate dehydratase: acnA (GI364_04390), acnA (GI364_07090). Then: Isocitrate <=> cis-Aconitate + H2O (R01900, EC 4.2.1.3). Catalysed by aconitate hydratase A / 2-methylisocitrate dehydratase: acnA. Alternatively: Citrate <=> Isocitrate (R01324, EC 4.2.1.3). Catalysed by aconitate hydratase A / 2-methylisocitrate dehydratase: acnA.
Step 3: Isocitrate <=> 2-Oxoglutarate. Isocitrate + NADP+ <=> Oxalosuccinate + NADPH + H+ (R01899, EC 1.1.1.42). Catalysed by isocitrate dehydrogenase: icd (GI364_19235). Then: Oxalosuccinate <=> 2-Oxoglutarate + CO2 (R00268, EC 1.1.1.42). Catalysed by isocitrate dehydrogenase: icd. Alternatively: Isocitrate + NADP+ <=> 2-Oxoglutarate + CO2 + NADPH + H+ (R00267, EC 1.1.1.42). Catalysed by isocitrate dehydrogenase: icd.

Reaction sequence 5 (genes listed for only part of it):
Step 1: GTP <=> Formamidopyrimidine nucleoside triphosphate. GTP + H2O <=> Formamidopyrimidine nucleoside triphosphate (R00428, EC 3.5.4.16). Catalysed by GTP cyclohydrolase IA: folE (GI364_02245).
Step 2: Formamidopyrimidine nucleoside triphosphate <=> 2,5-Diaminopyrimidine nucleoside triphosphate. Formamidopyrimidine nucleoside triphosphate + H2O <=> 2,5-Diaminopyrimidine nucleoside triphosphate + Formate (R05046, EC 3.5.4.16). Catalysed by GTP cyclohydrolase IA: folE.
Step 3: 2,5-Diaminopyrimidine nucleoside triphosphate <=> 2,5-Diamino-6-(5'-triphosphoryl-3',4'-trihydroxy-2'-oxopentyl)-amino-4-oxopyrimidine (R05048, EC 3.5.4.16). Catalysed by GTP cyclohydrolase IA: folE.
Step 4: 2,5-Diamino-6-(5'-triphosphoryl-3',4'-trihydroxy-2'-oxopentyl)-amino-4-oxopyrimidine <=> 7,8-Dihydroneopterin 3'-triphosphate. 7,8-Dihydroneopterin 3'-triphosphate + H2O <=> 2,5-Diamino-6-(5'-triphosphoryl-3',4'-trihydroxy-2'-oxopentyl)-amino-4-oxopyrimidine (R04639, EC 3.5.4.16). Catalysed by GTP cyclohydrolase IA: folE.
Step 5: 7,8-Dihydroneopterin 3'-triphosphate <=> 6-Carboxy-5,6,7,8-tetrahydropterin. 7,8-Dihydroneopterin 3'-triphosphate + H2O <=> 6-Carboxy-5,6,7,8-tetrahydropterin + Acetaldehyde + Triphosphate (R09959, EC 4.1.2.50). Catalysed by 6-pyruvoyltetrahydropterin/6-carboxytetrahydropterin synthase: queD (GI364_08035).
Step 6: 6-Carboxy-5,6,7,8-tetrahydropterin <=> 7-Carboxy-7-carbaguanine. Reaction R10002.
Step 7: 7-Carboxy-7-carbaguanine <=> 7-Cyano-7-carbaguanine. 2 ATP + Ammonia + 7-Carboxy-7-carbaguanine <=> 2 AMP + 2 Diphosphate + 7-Cyano-7-carbaguanine (R09978, EC 6.3.4.20). Catalysed by 7-cyano-7-deazaguanine synthase: queC (GI364_19390).
Step 8: 7-Cyano-7-carbaguanine <=> 7-Aminomethyl-7-carbaguanine. 7-Aminomethyl-7-carbaguanine + 2 NADP+ <=> 7-Cyano-7-carbaguanine + 2 NADPH + 2 H+ (R07605, EC 1.7.1.13). Catalysed by 7-cyano-7-deazaguanine reductase: queF (GI364_15695).

Reaction sequence 6:
Step 1: Acetyl-CoA + Oxaloacetate <=> Citrate. Reaction R00351 (GI364_20195, GI364_04375), as in step 1 of reaction sequence 4.
Step 2: Citrate <=> cis-Aconitate. Reaction R01325 (acnA), as in step 2 of reaction sequence 4.
Step 3: cis-Aconitate <=> Isocitrate. Reaction R01900 (acnA), as in step 2 of reaction sequence 4.
Step 4: Isocitrate <=> Glyoxylate. Isocitrate <=> Succinate + Glyoxylate (R00479, EC 4.1.3.1). Catalysed by isocitrate/methylisocitrate lyase: aceA (GI364_17325).
Step 5: Acetyl-CoA + Glyoxylate <=> (S)-Malate. (S)-Malate + CoA <=> Acetyl-CoA + H2O + Glyoxylate (R00472, EC 2.3.3.9). Catalysed by malate synthase: aceB (GI364_17330).
Step 6: (S)-Malate <=> Oxaloacetate. (S)-Malate + NAD+ <=> Oxaloacetate + NADH + H+ (R00342, EC 1.1.1.37). Catalysed by malate dehydrogenase: mdh (GI364_19230).

Reaction sequence 7 (genes listed for only part of it):
Step 1: alpha-D-Glucose <=> alpha-D-Glucose 6-phosphate. ATP + alpha-D-Glucose <=> ADP + alpha-D-Glucose 6-phosphate (R01786, EC 2.7.1.2). Catalysed by glucokinase: GI364_21495.
Step 2: alpha-D-Glucose 6-phosphate <=> D-Fructose 6-phosphate. Reaction R13199.
Step 3: D-Fructose 6-phosphate <=> D-Fructose 1,6-bisphosphate. ATP + D-Fructose 6-phosphate <=> ADP + D-Fructose 1,6-bisphosphate (R00756, EC 2.7.1.11). Catalysed by 6-phosphofructokinase 1: pfkA (GI364_19260).
Step 4: D-Fructose 1,6-bisphosphate <=> Glycerone phosphate + D-Glyceraldehyde 3-phosphate. Reaction R01068.
Step 5: Glycerone phosphate <=> D-Glyceraldehyde 3-phosphate. Reaction R01015.
Step 6: D-Glyceraldehyde 3-phosphate <=> 3-Phospho-D-glyceroyl phosphate. D-Glyceraldehyde 3-phosphate + Orthophosphate + NAD+ <=> 3-Phospho-D-glyceroyl phosphate + NADH + H+ (R01061, EC 1.2.1.12, 1.2.1.59). Catalysed by glyceraldehyde 3-phosphate dehydrogenase (phosphorylating): gap (GI364_05770); glyceraldehyde-3-phosphate dehydrogenase (NAD(P)+) (phosphorylating): gap (GI364_10005). Alternatively: D-Glyceraldehyde 3-phosphate + Orthophosphate + NADP+ <=> 3-Phospho-D-glyceroyl phosphate + NADPH + H+ (R01063, EC 1.2.1.59). Catalysed by glyceraldehyde-3-phosphate dehydrogenase (NAD(P)+) (phosphorylating): gap.
Step 7: 3-Phospho-D-glyceroyl phosphate <=> 3-Phospho-D-glycerate. Reaction R01512.
Step 8: 3-Phospho-D-glycerate <=> 2-Phospho-D-glycerate. Reaction R01518.
Step 9: 2-Phospho-D-glycerate <=> Phosphoenolpyruvate. 2-Phospho-D-glycerate <=> Phosphoenolpyruvate + H2O (R00658, EC 4.2.1.11). Catalysed by enolase 1/2/3: eno (GI364_05790).
Step 10: Phosphoenolpyruvate <=> Pyruvate. ATP + Pyruvate <=> ADP + Phosphoenolpyruvate (R00200, EC 2.7.1.40). Catalysed by pyruvate kinase: pyk (GI364_19255).

Reaction sequence 8 (genes listed for only part of it):
Step 1: D-Fructose 6-phosphate <=> D-Glucosamine 6-phosphate. L-Glutamine + D-Fructose 6-phosphate <=> L-Glutamate + D-Glucosamine 6-phosphate (R00768, EC 2.6.1.16). Catalysed by glutamine---fructose-6-phosphate transaminase (isomerizing): glmS (GI364_21880).
Step 2: D-Glucosamine 6-phosphate <=> alpha-D-Glucosamine 1-phosphate. Reaction R02060.
Step 3: alpha-D-Glucosamine 1-phosphate <=> N-Acetyl-alpha-D-glucosamine 1-phosphate. Acetyl-CoA + alpha-D-Glucosamine 1-phosphate <=> CoA + N-Acetyl-alpha-D-glucosamine 1-phosphate (R05332, EC 2.3.1.157). Catalysed by bifunctional UDP-N-acetylglucosamine pyrophosphorylase / glucosamine-1-phosphate N-acetyltransferase: glmU (GI364_02555).
Step 4: N-Acetyl-alpha-D-glucosamine 1-phosphate <=> UDP-N-acetyl-alpha-D-glucosamine. UTP + N-Acetyl-alpha-D-glucosamine 1-phosphate <=> Diphosphate + UDP-N-acetyl-alpha-D-glucosamine (R00416, EC 2.7.7.23). Catalysed by bifunctional UDP-N-acetylglucosamine pyrophosphorylase / glucosamine-1-phosphate N-acetyltransferase: glmU.
Step 5: UDP-N-acetyl-alpha-D-glucosamine <=> UDP-N-acetyl-3-(1-carboxyvinyl)-D-glucosamine. Phosphoenolpyruvate + UDP-N-acetyl-alpha-D-glucosamine <=> UDP-N-acetyl-3-(1-carboxyvinyl)-D-glucosamine + Orthophosphate (R00660, EC 2.5.1.7). Catalysed by UDP-N-acetylglucosamine 1-carboxyvinyltransferase: murA (GI364_10120), murA (GI364_23405).
Step 6: UDP-N-acetyl-3-(1-carboxyvinyl)-D-glucosamine <=> UDP-N-acetylmuramate. UDP-N-acetylmuramate + NAD+ <=> UDP-N-acetyl-3-(1-carboxyvinyl)-D-glucosamine + NADH + H+ (R03191, EC 1.3.1.98). Catalysed by UDP-N-acetylmuramate dehydrogenase: murB (GI364_10115). Alternatively: UDP-N-acetylmuramate + NADP+ <=> UDP-N-acetyl-3-(1-carboxyvinyl)-D-glucosamine + NADPH + H+ (R03192, EC 1.3.1.98). Catalysed by UDP-N-acetylmuramate dehydrogenase: murB.

Reaction sequence 9:
Step 1: IMP <=> Xanthosine 5'-phosphate. IMP + NAD+ + H2O <=> Xanthosine 5'-phosphate + NADH + H+ (R01130, EC 1.1.1.205). Catalysed by IMP dehydrogenase: guaB (GI364_00070).
Step 2: Xanthosine 5'-phosphate <=> GMP. ATP + Xanthosine 5'-phosphate + Ammonia <=> AMP + Diphosphate + GMP (R01230, EC 6.3.5.2). Catalysed by GMP synthase (glutamine-hydrolysing): guaA (GI364_22455). Alternatively: ATP + Xanthosine 5'-phosphate + L-Glutamine + H2O <=> AMP + Diphosphate + GMP + L-Glutamate (R01231, EC 6.3.5.2). Catalysed by GMP synthase (glutamine-hydrolysing): guaA.
Step 3: GMP <=> GDP. ATP + GMP <=> ADP + GDP (R00332, EC 2.7.4.8). Catalysed by guanylate kinase: gmk (GI364_10285).
Step 4: GDP <=> GTP. ATP + GDP <=> ADP + GTP (R00330, EC 2.7.4.6). Catalysed by nucleoside-diphosphate kinase: ndk (GI364_12415).

Reaction sequence 10 (genes listed for only part of it):
Step 1: 2-Oxoglutarate + Enzyme N6-(lipoyl)lysine => [Dihydrolipoyllysine-residue succinyltransferase] S-succinyldihydrolipoyllysine. Reaction R00621 then R03316 or R01700.
Step 2: [Dihydrolipoyllysine-residue succinyltransferase] S-succinyldihydrolipoyllysine => Succinyl-CoA + Enzyme N6-(dihydrolipoyl)lysine. Succinyl-CoA + Enzyme N6-(dihydrolipoyl)lysine <=> CoA + [Dihydrolipoyllysine-residue succinyltransferase] S-succinyldihydrolipoyllysine (R02570, EC 2.3.1.61). Catalysed by 2-oxoglutarate dehydrogenase E2 component (dihydrolipoamide succinyltransferase): odhB (GI364_23955).
Step 3: Enzyme N6-(dihydrolipoyl)lysine <=> Enzyme N6-(lipoyl)lysine. Enzyme N6-(dihydrolipoyl)lysine + NAD+ <=> Enzyme N6-(lipoyl)lysine + NADH + H+ (R07618, EC 1.8.1.4). Catalysed by dihydrolipoyl dehydrogenase: lpdA (GI364_03705), lpdA (GI364_13070).
- Alternative to steps 1-2: 2-Oxoglutarate <=> Succinyl-CoA. 2 Reduced ferredoxin + Succinyl-CoA + CO2 + 2 H+ <=> 2 Oxidized ferredoxin + 2-Oxoglutarate + CoA (R01197, EC 1.2.7.11, 1.2.7.3). Catalysed by 2-oxoglutarate/2-oxoacid ferredoxin oxidoreductase subunit beta: GI364_08175.
Step 4: Succinyl-CoA <=> Succinate. ATP + Succinate + CoA <=> ADP + Orthophosphate + Succinyl-CoA (R00405, EC 6.2.1.5). Catalysed by succinyl-CoA synthetase alpha subunit: sucD (GI364_10650); succinyl-CoA synthetase beta subunit: sucC (GI364_10645).
Step 5: Succinate <=> Fumarate. Quinone + Succinate <=> Hydroquinone + Fumarate (R02164, EC 1.3.5.1). Catalysed by succinate dehydrogenase flavoprotein subunit: sdhA (GI364_13730); succinate dehydrogenase iron-sulfur subunit: sdhB (GI364_13725); succinate dehydrogenase iron-sulfur subunit: GI364_06830.
Step 6: Fumarate <=> (S)-Malate. Reaction R01082.
Step 7: (S)-Malate <=> Oxaloacetate. Reaction R00342 (mdh), as in step 6 of reaction sequence 6.

Reaction sequence 11 (genes listed for only part of it):
Step 1: Chorismate <=> Isochorismate. Reaction R01717.
Step 2: Isochorismate <=> 2-Succinyl-5-enolpyruvyl-6-hydroxy-3-cyclohexene-1-carboxylate. Isochorismate + 2-Oxoglutarate <=> 2-Succinyl-5-enolpyruvyl-6-hydroxy-3-cyclohexene-1-carboxylate + CO2 (R08165, EC 2.2.1.9). Catalysed by 2-succinyl-5-enolpyruvyl-6-hydroxy-3-cyclohexene-1-carboxylate synthase: menD (GI364_14420).
Step 3: 2-Succinyl-5-enolpyruvyl-6-hydroxy-3-cyclohexene-1-carboxylate <=> (1R,6R)-6-Hydroxy-2-succinylcyclohexa-2,4-diene-1-carboxylate. 2-Succinyl-5-enolpyruvyl-6-hydroxy-3-cyclohexene-1-carboxylate <=> (1R,6R)-6-Hydroxy-2-succinylcyclohexa-2,4-diene-1-carboxylate + Pyruvate (R08166, EC 4.2.99.20). Catalysed by 2-succinyl-6-hydroxy-2,4-cyclohexadiene-1-carboxylate synthase: menH (GI364_14415).
Step 4: (1R,6R)-6-Hydroxy-2-succinylcyclohexa-2,4-diene-1-carboxylate <=> 2-Succinylbenzoate. 2-Succinylbenzoate + H2O <=> (1R,6R)-6-Hydroxy-2-succinylcyclohexa-2,4-diene-1-carboxylate (R04031, EC 4.2.1.113). Catalysed by o-succinylbenzoate synthase: menC (GI364_02770).
Step 5: 2-Succinylbenzoate <=> 2-Succinylbenzoyl-CoA. ATP + 2-Succinylbenzoate + CoA <=> AMP + Diphosphate + 2-Succinylbenzoyl-CoA (R04030, EC 6.2.1.26). Catalysed by o-succinylbenzoate---CoA ligase: menE (GI364_14430).
Step 6: 2-Succinylbenzoyl-CoA <=> 1,4-Dihydroxy-2-naphthoyl-CoA. 2-Succinylbenzoyl-CoA <=> 1,4-Dihydroxy-2-naphthoyl-CoA + H2O (R07263, EC 4.1.3.36). Catalysed by naphthoate synthase: menB (GI364_14435).
Step 7: 1,4-Dihydroxy-2-naphthoyl-CoA <=> 1,4-Dihydroxy-2-naphthoate. Reaction R07262.
Step 8: 1,4-Dihydroxy-2-naphthoate + all-trans-Polyprenyl diphosphate <=> Demethylmenaquinol. Reaction R10757.
Step 9: Demethylmenaquinol <=> Menaquinol. Reaction R09736.

Reaction sequence 12 (genes listed for only part of it):
Step 1: L-Aspartate <=> 4-Phospho-L-aspartate. Reaction R00480.
Step 2: 4-Phospho-L-aspartate <=> L-Aspartate 4-semialdehyde. L-Aspartate 4-semialdehyde + Orthophosphate + NADP+ <=> 4-Phospho-L-aspartate + NADPH + H+ (R02291, EC 1.2.1.11). Catalysed by aspartate-semialdehyde dehydrogenase: GI364_11025.
Step 3: L-Aspartate 4-semialdehyde <=> L-2,4-Diaminobutanoate. L-Glutamate + L-Aspartate 4-semialdehyde <=> 2-Oxoglutarate + L-2,4-Diaminobutanoate (R06977, EC 2.6.1.76). Catalysed by diaminobutyrate-2-oxoglutarate transaminase: ectB (GI364_02025).
Step 4: L-2,4-Diaminobutanoate <=> N(gamma)-Acetyldiaminobutyrate. L-2,4-Diaminobutanoate + Acetyl-CoA <=> N(gamma)-Acetyldiaminobutyrate + CoA (R06978, EC 2.3.1.178). Catalysed by L-2,4-diaminobutyric acid acetyltransferase: ectA (GI364_02030).
Step 5: N(gamma)-Acetyldiaminobutyrate <=> Ectoine. N(gamma)-Acetyldiaminobutyrate <=> H2O + Ectoine (R06979, EC 4.2.1.108). Catalysed by L-ectoine synthase: GI364_02020.

Reaction sequence 13 (genes listed for only part of it):
Step 1: D-Fructose 6-phosphate + D-Glyceraldehyde 3-phosphate <=> D-Erythrose 4-phosphate + D-Xylulose 5-phosphate (R01067, EC 2.2.1.1). Catalysed by transketolase: tkt (GI364_07235).
Step 2: D-Erythrose 4-phosphate + D-Fructose 6-phosphate <=> Sedoheptulose 7-phosphate + D-Glyceraldehyde 3-phosphate. Sedoheptulose 7-phosphate + D-Glyceraldehyde 3-phosphate <=> D-Erythrose 4-phosphate + D-Fructose 6-phosphate (R08575, EC 2.2.1.2). Catalysed by transaldolase: tal (GI364_19010), fsa (GI364_23740).
Step 3: Sedoheptulose 7-phosphate + D-Glyceraldehyde 3-phosphate <=> D-Ribose 5-phosphate + D-Xylulose 5-phosphate (R01641, EC 2.2.1.1). Catalysed by transketolase: tkt.
Step 4: D-Xylulose 5-phosphate <=> D-Ribulose 5-phosphate. Reaction R01529.
Step 5: D-Ribulose 5-phosphate <=> D-Ribose 5-phosphate. D-Ribose 5-phosphate <=> D-Ribulose 5-phosphate (R01056, EC 5.3.1.6). Catalysed by ribose 5-phosphate isomerase A: rpiA (GI364_15150); ribose 5-phosphate isomerase B: rpiB (GI364_09670), rpiB (GI364_23660).

Reaction sequence 14:
Step 1: 3-Methyl-2-oxobutanoic acid + Acetyl-CoA <=> alpha-Isopropylmalate. alpha-Isopropylmalate + CoA <=> Acetyl-CoA + 3-Methyl-2-oxobutanoic acid + H2O (R01213, EC 2.3.3.13). Catalysed by 2-isopropylmalate synthase: GI364_16765.
Step 2: alpha-Isopropylmalate => (2R,3S)-3-Isopropylmalate. alpha-Isopropylmalate <=> 2-Isopropylmaleate + H2O (R03968, EC 4.2.1.33). Catalysed by 3-isopropylmalate/(R)-2-methylmalate dehydratase large subunit: leuC (GI364_17275); 3-isopropylmalate/(R)-2-methylmalate dehydratase small subunit: leuD (GI364_17270). Then: (2R,3S)-3-Isopropylmalate <=> 2-Isopropylmaleate + H2O (R04001, EC 4.2.1.33). Catalysed by 3-isopropylmalate/(R)-2-methylmalate dehydratase large subunit: leuC; 3-isopropylmalate/(R)-2-methylmalate dehydratase small subunit: leuD.
Step 3: (2R,3S)-3-Isopropylmalate <=> 4-Methyl-2-oxopentanoate. (2R,3S)-3-Isopropylmalate + NAD+ <=> (2S)-2-Isopropyl-3-oxosuccinate + NADH + H+ (R04426, EC 1.1.1.85). Catalysed by 3-isopropylmalate dehydrogenase: leuB (GI364_17280). Then: 4-Methyl-2-oxopentanoate + CO2 <=> (2S)-2-Isopropyl-3-oxosuccinate (R01652). Non-enzymatic.

Reaction sequence 15:
Step 1: Octanoyl-[acp] <=> [Lipoyl-carrier protein E2]-N6-octanoyl-L-lysine. Octanoyl-[acp] + Lipoyl-carrier protein E2 <=> [Lipoyl-carrier protein E2]-N6-octanoyl-L-lysine + Acyl-carrier protein (R12427, EC 2.3.1.181). Catalysed by lipoyl(octanoyl) transferase: lipB (GI364_13045).
Step 2: [Lipoyl-carrier protein E2]-N6-octanoyl-L-lysine <=> Enzyme N6-(dihydrolipoyl)lysine. [Lipoyl-carrier protein E2]-N6-octanoyl-L-lysine + [Fe-S] cluster scaffold protein carrying a [4Fe-4S]2+ cluster + 2 S-Adenosyl-L-methionine + 2 Reduced [2Fe-2S] ferredoxin + 8 H+ <=> Enzyme N6-(dihydrolipoyl)lysine + [Fe-S] cluster scaffold protein + 2 Hydrogen sulfide + 4 Fe2+ + 2 L-Methionine + 2 5'-Deoxyadenosine + 2 Oxidized [2Fe-2S] ferredoxin (R12423, EC 2.8.1.8). Catalysed by lipoyl synthase: lipA (GI364_13050).
Step 3: From the substrate of step 1: Octanoyl-[acp] <=> [Glycine cleavage system H]-N6-octanoyl-L-lysine. Octanoyl-[acp] + Glycine cleavage system H <=> [Glycine cleavage system H]-N6-octanoyl-L-lysine + Acyl-carrier protein (R12428, EC 2.3.1.181). Catalysed by lipoyl(octanoyl) transferase: lipB.
Step 4: [Glycine cleavage system H]-N6-octanoyl-L-lysine <=> Dihydrolipoylprotein. [Glycine cleavage system H]-N6-octanoyl-L-lysine + [Fe-S] cluster scaffold protein carrying a [4Fe-4S]2+ cluster + 2 S-Adenosyl-L-methionine + 2 Reduced [2Fe-2S] ferredoxin + 8 H+ <=> Dihydrolipoylprotein + [Fe-S] cluster scaffold protein + 2 Hydrogen sulfide + 4 Fe2+ + 2 L-Methionine + 2 5'-Deoxyadenosine + 2 Oxidized [2Fe-2S] ferredoxin (R12424, EC 2.8.1.8). Catalysed by lipoyl synthase: lipA.

This pathway is Metabolic pathways - Alicyclobacillus sp. SO9.
KEGG pathway alic01100
Class: Pathway map
